Pathway: Protein export - Klebsiella pneumoniae subsp. pneumoniae ATCC 43816 KPPR1
KEGG pathway kpt03060
Organism: Klebsiella pneumoniae subsp. pneumoniae ATCC 43816 KPPR1 (Prokaryotes > Bacteria > Enterobacteria > Klebsiella)
The steps and any description are KEGG's general ones. This genome's genes are matched to them by orthology.
Class: Genetic Information Processing > Folding, sorting and degradation

Genes:
secY (VK055_3775): preprotein translocase, SecY subunit [K03076]
secE (VK055_3116): preprotein translocase, SecE subunit [K03073]
secG (VK055_3892): preprotein translocase, SecG subunit [K03075]
secD (VK055_2195): secD [K03072]
secF (VK055_2194): protein-export membrane protein SecF [K03074]
yajC (VK055_2196): preprotein translocase, YajC subunit [K03210]
oxaA (VK055_3358): inner-membrane protein insertion factor [K03217]
secA (VK055_2469): preprotein translocase, SecA subunit [K03070; EC 7.4.2.8]
secB (VK055_3517): protein-export chaperone SecB [K03071]
VK055_2470: secretion monitor family protein [K13301]
ffh (VK055_4567): signal recognition particle protein [K03106; EC 3.6.5.4]
ftsY (VK055_3640): signal recognition particle-docking protein FtsY [K03110]
tatB (VK055_3143): twin arginine-targeting protein translocase TatB [K03117]
tatC (VK055_3142): twin arginine-targeting protein translocase TatC [K03118]
ybeC (VK055_1873): tatE [K03425]
lepB (VK055_4608): signal peptidase I [K03100; EC 3.4.21.89]
lspA (VK055_2553): signal peptidase II [K03101; EC 3.4.23.36]
